One subsystem of GCF_916862475 (apachecolab/GEM-Generation-Pipeline), a genome-scale metabolic model of an organism or community that the file does not name: 49 reactions and 33 genes.
The model file names no subsystems; reactions are grouped by the subsystem or pathway that their identifiers have in BiGG, VMH, KEGG or MetaCyc, so a group may be only a fragment of its pathway.

1. D-alanine-D-alanine ligase (reversible), EC 6.3.2.4
   2 D-Alanine + ATP <=> ADP + D-Alanyl-D-alanine + H+ + Phosphate  (cytosol)
   Genes: WP_228943215.1 or WP_228943216.1

2. UDP-N-acetylmuramoyl-L-alanyl-D-glutamyl-meso-2,6-diaminopimeloyl-D-alanyl-D-alanine synthetase, EC 6.3.2.10
   D-Alanyl-D-alanine + ATP + UDP-N-acetylmuramoyl-L-alanyl-D-gamma-glutamyl-meso-2,6-diaminopimelate => ADP + H+ + Phosphate + UDP-N-acetylmuramoyl-L-alanyl-D-glutamyl-meso-2,6-diaminopimeloyl-D-alanyl-D-alanine  (cytosol)
   Genes: WP_228943217.1

3. Phospho-N-acetylmuramoyl-pentapeptide-transferase (meso-2,6-diaminopimelate), EC 2.7.8.13
   Undecaprenyl phosphate + UDP-N-acetylmuramoyl-L-alanyl-D-glutamyl-meso-2,6-diaminopimeloyl-D-alanyl-D-alanine => Undecaprenyl-diphospho-N-acetylmuramoyl-L-alanyl-D-glutamyl-meso-2,6-diaminopimeloyl-D-alanyl-D-alanine + UMP  (cytosol)
   Genes: WP_056904523.1

4. UDP-N-acetylglucosamine-N-acetylmuramyl-(pentapeptide)pyrophosphoryl-undecaprenol N-acetylglucosamine transferase, EC 2.4.1.227
   UDP-N-acetyl-D-glucosamine + Undecaprenyl-diphospho-N-acetylmuramoyl-L-alanyl-D-glutamyl-meso-2,6-diaminopimeloyl-D-alanyl-D-alanine => H+ + Undecaprenyl-diphospho-N-acetylmuramoyl-(N-acetylglucosamine)-L-ala-D-glu-meso-2,6-diaminopimeloyl-D-ala-D-ala + UDP  (cytosol)
   Genes: WP_056904521.1

5. Ethanolamine ammonia-lyase, EC 4.3.1.7
   Ethanolamine => Acetaldehyde + Ammonium  (cytosol)
   Genes: WP_228943451.1 and WP_228943454.1

6. Fatty-acid-CoA ligase (decanoate transport via vectoral Co-A coupling)
   ATP [cytosol] + Coenzyme A [cytosol] + Decanoate (n-C10:0) [periplasm] + H+ [periplasm] => AMP [cytosol] + Decanoyl-CoA (n-C10:0CoA) [cytosol] + H+ [cytosol] + Diphosphate [cytosol]
   Genes: WP_056863038.1 or WP_228941062.1 or WP_228941293.1

7. Fatty-acid-CoA thioesterase (decanoate), EC 3.1.2.2
   Decanoyl-CoA (n-C10:0CoA) + H2O => Coenzyme A + Decanoate (n-C10:0) + H+  (cytosol)
   Genes: WP_056864296.1 or WP_228942097.1

8. Fatty-acid-CoA ligase (dodecanoate transport via vectoral Co-A coupling)
   ATP [cytosol] + Coenzyme A [cytosol] + Dodecanoate (n-C12:0) [periplasm] + H+ [periplasm] => AMP [cytosol] + Dodecanoyl-CoA (n-C12:0CoA) [cytosol] + H+ [cytosol] + Diphosphate [cytosol]
   Genes: WP_056863038.1 or WP_228941062.1 or WP_228941293.1

9. Fatty-acid-CoA thioesterase (dodecanoate), EC 3.1.2.2
   Dodecanoyl-CoA (n-C12:0CoA) + H2O => Coenzyme A + Dodecanoate (n-C12:0) + H+  (cytosol)
   Genes: WP_056864296.1 or WP_228942097.1

10. Acyl-[acyl-carrier-protein] synthetase  (n-C12:0), EC 6.2.1.
   Acyl carrier protein + ATP + Dodecanoate (n-C12:0) => AMP + Dodecanoyl-ACP (n-C12:0ACP) + Diphosphate  (cytosol)
   Genes: WP_228942126.1

11. Fatty-acyl-ACP hydrolase, EC 3.1.2.21
   Dodecanoyl-ACP (n-C12:0ACP) + H2O => Acyl carrier protein + Dodecanoate (n-C12:0) + H+  (cytosol)
   Genes: WP_228942333.1

12. Acyl-[acyl-carrier-protein] synthetase  (n-C14:1), EC 6.2.1.20
   Acyl carrier protein + ATP + Tetradecenoate (n-C14:1) => AMP + Diphosphate + Cis-tetradec-7-enoyl-[acyl-carrier protein] (n-C14:1)  (cytosol)
   Genes: WP_228942126.1

13. Fatty-acyl-ACP hydrolase, EC 3.1.2.14
   H2O + Cis-tetradec-7-enoyl-[acyl-carrier protein] (n-C14:1) => Acyl carrier protein + H+ + Tetradecenoate (n-C14:1)  (cytosol)
   Genes: WP_228942333.1

14. Acyl-[acyl-carrier-protein] synthetase  (n-C16:1)
   Acyl carrier protein + ATP + Hexadecenoate (n-C16:1) => AMP + Cis-hexadec-9-enoyl-[acyl-carrier protein] (n-C16:1) + Diphosphate  (cytosol)
   Genes: WP_228942126.1

15. Fatty-acyl-ACP hydrolase, EC 3.1.2.14
   H2O + Cis-hexadec-9-enoyl-[acyl-carrier protein] (n-C16:1) => Acyl carrier protein + H+ + Hexadecenoate (n-C16:1)  (cytosol)
   Genes: WP_228942333.1

16. Acyl-[acyl-carrier-protein] synthetase  (n-C8:0), EC 6.2.1.
   Acyl carrier protein + ATP + Octanoate (n-C8:0) => AMP + Octanoyl-ACP (n-C8:0ACP) + Diphosphate  (cytosol)
   Genes: WP_228942126.1

17. Fatty-acyl-ACP hydrolase, EC 3.1.2.21
   H2O + Octanoyl-ACP (n-C8:0ACP) => Acyl carrier protein + H+ + Octanoate (n-C8:0)  (cytosol)

18. Fatty-acid-CoA ligase (tetradecanoate transport via vectoral Co-A coupling)
   ATP [cytosol] + Coenzyme A [cytosol] + H+ [periplasm] + Tetradecanoate (n-C14:0) [periplasm] => AMP [cytosol] + H+ [cytosol] + Diphosphate [cytosol] + Tetradecanoyl-CoA (n-C14:0CoA) [cytosol]
   Genes: WP_056863038.1 or WP_228941062.1 or WP_228941293.1

19. Fatty-acid-CoA thioesterase (tetradecanoate), EC 3.1.2.2
   H2O + Tetradecanoyl-CoA (n-C14:0CoA) => Coenzyme A + H+ + Tetradecanoate (n-C14:0)  (cytosol)
   Genes: WP_056864296.1 or WP_228942097.1

20. Fatty-acid-CoA ligase (tetradecenoate transport via vectoral Co-A coupling)
   ATP [cytosol] + Coenzyme A [cytosol] + H+ [periplasm] + Tetradecenoate (n-C14:1) [periplasm] => AMP [cytosol] + H+ [cytosol] + Diphosphate [cytosol] + Tetradecenoyl-CoA (n-C14:1CoA) [cytosol]
   Genes: WP_056863038.1 or WP_228941062.1 or WP_228941293.1

21. Fatty-acid-CoA thioesterase (tetradecenoate)
   H2O + Tetradecenoyl-CoA (n-C14:1CoA) => Coenzyme A + H+ + Tetradecenoate (n-C14:1)  (cytosol)
   Genes: WP_056864296.1 or WP_228942097.1

22. Fatty-acid-CoA ligase (hexadecanoate transport via vectoral Co-A coupling)
   ATP [cytosol] + Coenzyme A [cytosol] + H+ [periplasm] + Hexadecanoate (n-C16:0) [periplasm] => AMP [cytosol] + H+ [cytosol] + Palmitoyl-CoA (n-C16:0CoA) [cytosol] + Diphosphate [cytosol]
   Genes: WP_056863038.1 or WP_228941062.1 or WP_228941293.1

23. Fatty-acid-CoA thioesterase (hexadecanoate), EC 3.1.2.2, 3.1.2.22
   H2O + Palmitoyl-CoA (n-C16:0CoA) => Coenzyme A + H+ + Hexadecanoate (n-C16:0)  (cytosol)
   Genes: WP_056864296.1 or WP_228942097.1

24. Fatty-acid-CoA ligase (hexadecenoate transport via vectoral Co-A coupling)
   ATP [cytosol] + Coenzyme A [cytosol] + H+ [periplasm] + Hexadecenoate (n-C16:1) [periplasm] => AMP [cytosol] + H+ [cytosol] + Hexadecenoyl-CoA (n-C16:1CoA) [cytosol] + Diphosphate [cytosol]
   Genes: WP_056863038.1 or WP_228941062.1 or WP_228941293.1

25. Fatty-acid-CoA thioesterase (hexadecenoate)
   H2O + Hexadecenoyl-CoA (n-C16:1CoA) => Coenzyme A + H+ + Hexadecenoate (n-C16:1)  (cytosol)
   Genes: WP_056864296.1 or WP_228942097.1

26. Fatty-acid-CoA ligase (octadecanoate transport via vectoral Co-A coupling)
   ATP [cytosol] + Coenzyme A [cytosol] + H+ [periplasm] + Octadecanoate (n-C18:0) [periplasm] => AMP [cytosol] + H+ [cytosol] + Diphosphate [cytosol] + Stearoyl-CoA (n-C18:0CoA) [cytosol]
   Genes: WP_056863038.1 or WP_228941062.1 or WP_228941293.1

27. Fatty-acid-CoA thioesterase (octadecanoate), EC 3.1.2.2
   H2O + Stearoyl-CoA (n-C18:0CoA) => Coenzyme A + H+ + Octadecanoate (n-C18:0)  (cytosol)
   Genes: WP_056864296.1 or WP_228942097.1

28. Fatty-acid-CoA ligase (octadecenoate transport via vectoral Co-A coupling)
   ATP [cytosol] + Coenzyme A [cytosol] + H+ [periplasm] + Octadecenoate (n-C18:1) [periplasm] => AMP [cytosol] + H+ [cytosol] + Octadecenoyl-CoA (n-C18:1CoA) [cytosol] + Diphosphate [cytosol]
   Genes: WP_056863038.1 or WP_228941062.1 or WP_228941293.1

29. Fatty-acid-CoA thioesterase (octadecenoate)
   H2O + Octadecenoyl-CoA (n-C18:1CoA) => Coenzyme A + H+ + Octadecenoate (n-C18:1)  (cytosol)
   Genes: WP_056864296.1 or WP_228942097.1

30. Fatty-acid-CoA ligase (hexanoate transport via vectoral Co-A coupling)
   ATP [cytosol] + Coenzyme A [cytosol] + H+ [periplasm] + Hexanoate (n-C6:0) [periplasm] => AMP [cytosol] + H+ [cytosol] + Hexanoyl-CoA (n-C6:0CoA) [cytosol] + Diphosphate [cytosol]
   Genes: WP_056863038.1 or WP_228941062.1 or WP_228941293.1

31. Fatty-acid-CoA thioesterase (hexanoate)
   H2O + Hexanoyl-CoA (n-C6:0CoA) => Coenzyme A + H+ + Hexanoate (n-C6:0)  (cytosol)
   Genes: WP_056864296.1 or WP_228942097.1

32. Fatty-acid-CoA ligase (octanoate transport via vectoral Co-A coupling)
   ATP [cytosol] + Coenzyme A [cytosol] + H+ [periplasm] + Octanoate (n-C8:0) [periplasm] => AMP [cytosol] + H+ [cytosol] + Octanoyl-CoA (n-C8:0CoA) [cytosol] + Diphosphate [cytosol]
   Genes: WP_056863038.1 or WP_228941062.1 or WP_228941293.1

33. Fatty-acid-CoA thioesterase (octanoate)
   H2O + Octanoyl-CoA (n-C8:0CoA) => Coenzyme A + H+ + Octanoate (n-C8:0)  (cytosol)
   Genes: WP_056864296.1 or WP_228942097.1

34. Glucosamine-1-phosphate N-acetyltransferase, EC 2.3.1.157, 2.3.1.4
   Acetyl-CoA + D-Glucosamine 1-phosphate => N-Acetyl-D-glucosamine 1-phosphate + Coenzyme A + H+  (cytosol)

35. UDP-N-acetylglucosamine diphosphorylase, EC 2.7.7.23
   N-Acetyl-D-glucosamine 1-phosphate + H+ + UTP => Diphosphate + UDP-N-acetyl-D-glucosamine  (cytosol)
   Genes: WP_056903634.1

36. UDP-N-acetylglucosamine 1-carboxyvinyltransferase, EC 2.5.1.7
   Phosphoenolpyruvate + UDP-N-acetyl-D-glucosamine => Phosphate + UDP-N-acetyl-3-O-(1-carboxyvinyl)-D-glucosamine  (cytosol)
   Genes: WP_056864692.1

37. UDP-N-acetylenolpyruvoylglucosamine reductase, EC 1.3.1.98
   H+ + Nicotinamide adenine dinucleotide phosphate - reduced + UDP-N-acetyl-3-O-(1-carboxyvinyl)-D-glucosamine => Nicotinamide adenine dinucleotide phosphate + UDP-N-acetylmuramate  (cytosol)
   Genes: WP_228942304.1 or WP_228942541.1

38. UDP-N-acetylmuramoyl-L-alanine synthetase, EC 6.3.2.8
   L-Alanine + ATP + UDP-N-acetylmuramate => ADP + H+ + Phosphate + UDP-N-acetylmuramoyl-L-alanine  (cytosol)
   Genes: WP_228942894.1

39. UDP-N-acetylmuramoyl-L-alanyl-D-glutamate synthetase, EC 6.3.2.9
   ATP + D-Glutamate + UDP-N-acetylmuramoyl-L-alanine => ADP + H+ + Phosphate + UDP-N-acetylmuramoyl-L-alanyl-D-glutamate  (cytosol)
   Genes: WP_056862505.1

40. UDP-N-acetylmuramoyl-L-alanyl-D-glutamyl-meso-2,6-diaminopimelate synthetase, EC 6.3.2.13
   Meso-2,6-Diaminoheptanedioate + ATP + UDP-N-acetylmuramoyl-L-alanyl-D-glutamate => ADP + H+ + Phosphate + UDP-N-acetylmuramoyl-L-alanyl-D-gamma-glutamyl-meso-2,6-diaminopimelate  (cytosol)
   Genes: WP_228942896.1

41. UTP-glucose-1-phosphate uridylyltransferase (irreversible), EC 2.7.7.64, 2.7.7.9
   D-Glucose 1-phosphate + H+ + UTP => Diphosphate + UDPglucose  (cytosol)
   Genes: WP_228941170.1

42. Glutamine-fructose-6-phosphate transaminase, EC 2.6.1.16
   D-Fructose 6-phosphate + L-Glutamine => D-Glucosamine 6-phosphate + L-Glutamate  (cytosol)
   Genes: WP_228941723.1 or WP_228942799.1

43. Phosphoglucosamine mutase, EC 5.4.2.10
   D-Glucosamine 1-phosphate <=> D-Glucosamine 6-phosphate  (cytosol)
   Genes: WP_228941722.1

44. Glutamate racemase, EC 5.1.1.3
   D-Glutamate <=> L-Glutamate  (cytosol)
   Genes: WP_156697833.1 or WP_228941436.1

45. Mannose-1-phosphate guanylyltransferase (GDP), EC 2.7.7.22
   GDP + H+ + D-Mannose 1-phosphate => GDP-D-mannose + Phosphate  (cytosol)
   Genes: WP_056863437.1 or WP_056863950.1

46. GDP-mannose mannosyl hydrolase
   GDP-D-mannose + H2O => GDP + H+ + D-Mannose  (cytosol)

47. Myo-inositol 1-phosphatase, EC 3.1.3.25
   H2O + 1D-myo-Inositol 1-phosphate => Myo-Inositol + Phosphate  (cytosol)
   Genes: WP_056863792.1 or WP_056864081.1 or WP_228942370.1

48. Undecaprenyl-diphosphatase
   H2O + Undecaprenyl diphosphate => H+ + Phosphate + Undecaprenyl phosphate  (cytosol)
   Genes: WP_056864406.1

Boundary reactions, extracellular space, leaves the system: Undecaprenyl phosphate.

Subsystem: Cell Envelope Biosynthesis